One subsystem of Homo sapiens (draeger-lab/SBTabEditor), a genome-scale metabolic model of Homo sapiens: 2641 reactions and 289 genes (part 14 of 16).

2129. Transport of 5Alpha-Androstane-3Alpha, 17Beta-Diol, Extracellular
   5alpha-androstane-3alpha,17beta-diol [cytosol] + ATP [cytosol] + H2O [cytosol] -> 5alpha-androstane-3alpha,17beta-diol [extracellular space] + ADP [cytosol] + H+ [cytosol] + Phosphate [cytosol]
   Genes: ABCB1

2130. Transport of 2-Hydroxyestradiol-17Beta, Extracellular
   2-Hydroxyestradiol-17beta [cytosol] + ATP [cytosol] + H2O [cytosol] -> 2-Hydroxyestradiol-17beta [extracellular space] + ADP [cytosol] + H+ [cytosol] + Phosphate [cytosol]
   Genes: ABCB1

2131. Transport of 2-Methoxyestrone, Extracellular
   2-Methoxyestrone [cytosol] + ATP [cytosol] + H2O [cytosol] -> 2-Methoxyestrone [extracellular space] + ADP [cytosol] + H+ [cytosol] + Phosphate [cytosol]
   Genes: ABCB1

2132. Transport of 2-Methoxyestradiol-17Beta, Extracellular
   2-Methoxyestradiol-17beta [cytosol] + ATP [cytosol] + H2O [cytosol] -> 2-Methoxyestradiol-17beta [extracellular space] + ADP [cytosol] + H+ [cytosol] + Phosphate [cytosol]
   Genes: ABCB1

2133. Transport of 21-Hydroxyallopregnanolone, Extracellular
   21-hydroxyallopregnanolone [cytosol] + ATP [cytosol] + H2O [cytosol] -> 21-hydroxyallopregnanolone [extracellular space] + ADP [cytosol] + H+ [cytosol] + Phosphate [cytosol]
   Genes: ABCB1

2134. Transport of 11-Deoxycortisol, Extracellular
   11docrtsl c [cytosol] + ATP [cytosol] + H2O [cytosol] -> 11docrtsl c [extracellular space] + ADP [cytosol] + H+ [cytosol] + Phosphate [cytosol]
   Genes: ABCB1

2135. Transport of 11-Deoxycorticosterone, Extracellular
   11-Deoxycorticosterone [cytosol] + ATP [cytosol] + H2O [cytosol] -> 11-Deoxycorticosterone [extracellular space] + ADP [cytosol] + H+ [cytosol] + Phosphate [cytosol]
   Genes: ABCB1

2136. Transport of Pregnenolone, Extracellular
   ATP [cytosol] + H2O [cytosol] + Prgnlone c [cytosol] -> ADP [cytosol] + H+ [cytosol] + Phosphate [cytosol] + Prgnlone c [extracellular space]
   Genes: ABCB1

2137. Transport of Allopregnanolone, Extracellular
   Allopregnanolone [cytosol] + ATP [cytosol] + H2O [cytosol] -> Allopregnanolone [extracellular space] + ADP [cytosol] + H+ [cytosol] + Phosphate [cytosol]
   Genes: ABCB1

2138. Transport of 17Alpha-Hydroxyprogesterone, Extracellular
   17alpha-Hydroxyprogesterone [cytosol] + ATP [cytosol] + H2O [cytosol] -> 17alpha-Hydroxyprogesterone [extracellular space] + ADP [cytosol] + H+ [cytosol] + Phosphate [cytosol]
   Genes: ABCB1

2139. Transport of 17Alpha-Hydroxypregnenolone, Extracellular
   17alpha-Hydroxypregnenolone [cytosol] + ATP [cytosol] + H2O [cytosol] -> 17alpha-Hydroxypregnenolone [extracellular space] + ADP [cytosol] + H+ [cytosol] + Phosphate [cytosol]
   Genes: ABCB1

2140. Transport of 5Alpha-Pregnane-3, 20-Dione, Extracellular
   5alpha-Pregnane-3,20-dione [cytosol] + ATP [cytosol] + H2O [cytosol] -> 5alpha-Pregnane-3,20-dione [extracellular space] + ADP [cytosol] + H+ [cytosol] + Phosphate [cytosol]
   Genes: ABCB1

2141. Transport of Pregnenolone Sulfate, Extracellular
   ATP [cytosol] + H2O [cytosol] + Pregnenolone sulfate [cytosol] -> ADP [cytosol] + H+ [cytosol] + Phosphate [cytosol] + Pregnenolone sulfate [extracellular space]
   Genes: ABCB1

2142. Transport of 17Alpha-Hydroxypregnenolone Sulfate, Extracellular
   17Alpha-Hydroxypregnenolone Sulfate [cytosol] + ATP [cytosol] + H2O [cytosol] -> 17Alpha-Hydroxypregnenolone Sulfate [extracellular space] + ADP [cytosol] + H+ [cytosol] + Phosphate [cytosol]
   Genes: ABCB1

2143. Transport (ATP-Dependent) into Extracellular Space
   4-hydroxy-2-nonenal [cytosol] + ATP [cytosol] + H2O [cytosol] -> 4-hydroxy-2-nonenal [extracellular space] + ADP [cytosol] + H+ [cytosol] + Phosphate [cytosol]
   Genes: ABCC1

2144. Transport by Glut-5 Transporter into Extracellular Space
   D-Glucarate [extracellular space] <-> D-Glucarate [cytosol]
   Genes: SLC2A5

2145. 2-Hydroxyphenylacetate Proton Symport, Cytosol
   2-Hydroxyphenylacetate [cytosol] + H+ [cytosol] <-> 2-Hydroxyphenylacetate [extracellular space] + H+ [extracellular space]
   Genes: SLC16A1

2146. N (8)-Acetylspermidinium Transport, Cytosol
   N8-Acetylspermidine [cytosol] <-> N8-Acetylspermidine [extracellular space]
   Genes: SLC22A1

2147. Facilitated Diffusion Through Uniport Oct2 into Extracellular Space
   N-methylsalsolinol [cytosol] <-> N-methylsalsolinol [extracellular space]
   Genes: SLC22A2

2148. Transport by Pmat Transporter into Extracellular Space
   N-methylsalsolinol [cytosol] + H+ [cytosol] <-> N-methylsalsolinol [extracellular space] + H+ [extracellular space]
   Genes: SLC29A4

2149. Facilitated Diffusion Through Uniport Oct2 into Extracellular Space
   (-)-Salsolinol [cytosol] <-> (-)-Salsolinol [extracellular space]
   Genes: SLC22A2

2150. Transport by Monocarboxylate Transporter-2 into Extracellular Space
   2-Oxobutanoate [extracellular space] + H+ [extracellular space] <-> 2-Oxobutanoate [cytosol] + H+ [cytosol]
   Genes: SLC16A7

2151. Transport by ABCg2 into Extracellular Space
   ATP [cytosol] + H2O [cytosol] + Protoporphyrin [cytosol] -> ADP [cytosol] + H+ [cytosol] + Phosphate [cytosol] + Protoporphyrin [extracellular space]
   Genes: ABCG2

2152. Tyraminium Proton Symport, Cytosol
   H+ [cytosol] + Tyramine [cytosol] <-> H+ [extracellular space] + Tyramine [extracellular space]
   Genes: SLC29A4

2153. Tyraminium Transport, Cytosol
   Tyramine [cytosol] <-> Tyramine [extracellular space]
   Genes: SLC22A2 or SLC22A1 or SLC22A3

2154. Tryptaminium Transport, Cytosol
   H+ [cytosol] + Tryptamine cytosol [cytosol] <-> H+ [extracellular space] + Tryptamine cytosol [extracellular space]
   Genes: SLC29A4

2155. Transport in via Sodium Symport into Extracellular Space
   Sodium [extracellular space] + Selenomethionine [extracellular space] -> Sodium [cytosol] + Selenomethionine [cytosol]
   Genes: (SLC6A19 and CLTRN) or SLC38A2 or SLC38A1 or SLC6A14 or SLC22A5 or (SLC6A19 and ACE2)

2156. Assumed Passive Diffusion into Extracellular Space
   Selenomethionine [extracellular space] <-> Selenomethionine [cytosol]

2157. Transport (ATP-Dependent) into Extracellular Space
   18R-HEPE [cytosol] + ATP [cytosol] + H2O [cytosol] -> 18R-HEPE [extracellular space] + ADP [cytosol] + H+ [cytosol] + Phosphate [cytosol]
   Genes: ABCC4 or ABCC1

2158. Transport (ATP-Dependent) into Extracellular Space
   5-HEPE; 5-hydroxyeicosapentaenoate [cytosol] + ATP [cytosol] + H2O [cytosol] -> 5-HEPE; 5-hydroxyeicosapentaenoate [extracellular space] + ADP [cytosol] + H+ [cytosol] + Phosphate [cytosol]
   Genes: ABCC4 or ABCC1

2159. Transport (ATP-Dependent) into Extracellular Space
   5,15-DiHETE [cytosol] + ATP [cytosol] + H2O [cytosol] -> 5,15-DiHETE [extracellular space] + ADP [cytosol] + H+ [cytosol] + Phosphate [cytosol]
   Genes: ABCC4 or ABCC1

2160. Transport (ATP-Dependent) into Extracellular Space
   15-deoxy-prostaglandin J2 [cytosol] + ATP [cytosol] + H2O [cytosol] -> 15-deoxy-prostaglandin J2 [extracellular space] + ADP [cytosol] + H+ [cytosol] + Phosphate [cytosol]
   Genes: ABCC4 or ABCC1

2161. Transport (ATP-Dependent) into Extracellular Space
   11-dehydrothromboxane B2 [cytosol] + ATP [cytosol] + H2O [cytosol] -> 11-dehydrothromboxane B2 [extracellular space] + ADP [cytosol] + H+ [cytosol] + Phosphate [cytosol]
   Genes: ABCC4 or ABCC1

2162. Transport by Ent1/Ent2 into Extracellular Space
   7,8-Dihydrobiopterin [extracellular space] <-> 7,8-Dihydrobiopterin [cytosol]
   Genes: SLC29A2 or SLC29A1

2163. Export Mediated by ATP Binding Cassette (ABC) Transporters
   ATP [cytosol] + H2O [cytosol] + Sphingosine 1-phosphate [cytosol] -> ADP [cytosol] + H+ [cytosol] + Phosphate [cytosol] + Sphingosine 1-phosphate [extracellular space]
   Genes: ABCC1 or ABCA1

2164. Facilitated Diffusion Through Uniport Octs Transporters into Extracellular Space
   1 3 Diaminopropane [cytosol] <-> 1 3 Diaminopropane [extracellular space]
   Genes: SLC22A2 or SLC22A1 or SLC22A3

2165. (3, 4-Dihydroxyphenyl)Acetate (Dopac) Transport, Cytosol
   3-4-Dihydroxyphenylacetate [cytosol] <-> 3-4-Dihydroxyphenylacetate [extracellular space]
   Genes: SLC22A8 or SLC22A6

2166. 3, 4-Dihydroxymandelate Transport, Cytosol
   3,4-Dihydroxymandelate [cytosol] <-> 3,4-Dihydroxymandelate [extracellular space]
   Genes: SLC22A8 or SLC22A6

2167. 5-Methoxytryptophol Transport, Cytosol
   5-methoxytryptophol [cytosol] <-> 5-methoxytryptophol [extracellular space]
   Genes: SLC22A8 or SLC22A6

2168. Transport As Vitamin D
   1-alpha,25-Dihydroxyvitamin D3 [extracellular space] -> 1-alpha,25-Dihydroxyvitamin D3 [cytosol]
   Genes: CD36 or SCARB1 or NPC1L1

2169. Transport of Isobutyrylglycine into Extracellular Space
   Isobutyrylglycine [cytosol] -> Isobutyrylglycine [extracellular space]

2170. Transport of N-Acetyl-L-Cysteine into Extracellular Space
   N-acetyl-L-cysteine [cytosol] <-> N-acetyl-L-cysteine [extracellular space]

2171. Transport of 4-Hydroxybenzoate, Extracellular Space
   4-Hydroxybenzoate [cytosol] -> 4-Hydroxybenzoate [extracellular space]

2172. Transport of Succinic Semialdehyde, Extracellular Space
   Succinic semialdehyde [cytosol] <-> Succinic semialdehyde [extracellular space]

2173. Transport of 15(R)-HEPE, Extracellular Space, Active Transport
   15(R)-HEPE [cytosol] + ATP [cytosol] + H2O [cytosol] -> 15(R)-HEPE [extracellular space] + ADP [cytosol] + H+ [cytosol] + Phosphate [cytosol]

2174. Transport of Succinic Semialdehyde, Extracellular Space
   Ecgonine methyl ester [cytosol] <-> Ecgonine methyl ester [extracellular space]

2175. Transport of 12 Hydroxy Arachidonic Acid, Extracellular Space, Active Transport
   12 hydroxy arachidonic acid [cytosol] + ATP [cytosol] + H2O [cytosol] -> 12 hydroxy arachidonic acid [extracellular space] + ADP [cytosol] + H+ [cytosol] + Phosphate [cytosol]

2176. Transport of 18 Hydroxy Arachidonic Acid, Extracellular Space, Active Transport
   18 hydroxy arachidonic acid [cytosol] + ATP [cytosol] + H2O [cytosol] -> 18 hydroxy arachidonic acid [extracellular space] + ADP [cytosol] + H+ [cytosol] + Phosphate [cytosol]

2177. Transport of Squalene, Extracellular Space, within Chylomicron
   Squalene [cytosol] -> Squalene [extracellular space]

2178. Transport of Ornithine, Extracellular Space
   H+ [extracellular space] + D-Ornithine [cytosol] <-> H+ [cytosol] + D-Ornithine [extracellular space]

2179. HMR 9180
   D-Ornithine [cytosol] <-> D-Ornithine [extracellular space]

2180. Transport of 5-Guanidino-2-Oxopentanoic Acid, Extracellular
   2-Oxoarginine [cytosol] <-> 2-Oxoarginine [extracellular space]

2181. Transport of 3Beta-Hydroxyandrost-5-En-17-One
   ATP [cytosol] + Dehydroepiandrosterone [cytosol] + H2O [cytosol] -> ADP [cytosol] + Dehydroepiandrosterone [extracellular space] + H+ [cytosol] + Phosphate [cytosol]

2182. Transport of Estrone, Extracellular
   ATP [cytosol] + Estrone cytosol [cytosol] + H2O [cytosol] -> ADP [cytosol] + Estrone cytosol [extracellular space] + H+ [cytosol] + Phosphate [cytosol]

2183. Transport of 2-Hydroxyestrone, Extracellular
   2-Hydroxyestrone [cytosol] + ATP [cytosol] + H2O [cytosol] -> 2-Hydroxyestrone [extracellular space] + ADP [cytosol] + H+ [cytosol] + Phosphate [cytosol]

2184. Transport of Cholesterol-Ester-Palm, Extracellular Space, within Lipoproteins
   Cholesterol-ester-palm [cytosol] -> Cholesterol-ester-palm [extracellular space]

2185. Transport of (24S)-24-Hydroxycholesterol, Extracellular Space, within Lipoproteins
   24-Hydroxycholesterol [cytosol] -> 24-Hydroxycholesterol [extracellular space]

2186. Transport of 26-Hydroxycholesterol, Extracellular Space, within Lipoproteins
   27-Hydroxycholesterol [cytosol] -> 27-Hydroxycholesterol [extracellular space]

2187. Transport of 25-Hydroxycholesterol, Extracellular Space, within Lipoproteins
   25-Hydroxycholesterol [cytosol] -> 25-Hydroxycholesterol [extracellular space]

2188. Transport of Desmosterol, Extracellular Space, within Lipoproteins
   Desmosterol; 3beta-cholesta-5,24-dien-3-ol [cytosol] -> Desmosterol; 3beta-cholesta-5,24-dien-3-ol [extracellular space]

2189. Transport of Cholesterol Sulfate, Extracellular Space, within Lipoproteins
   Cholesterol sulfate [cytosol] -> Cholesterol sulfate [extracellular space]

2190. Transport of 3-Iodo-L-Tyrosine
   3-Iodo-L-tyrosine [cytosol] + Sodium [extracellular space] <-> 3-Iodo-L-tyrosine [extracellular space] + Sodium [cytosol]

2191. Transport of 3, 5-Diiodo-L-Tyrosine
   3,5-Diiodo-L-tyrosine [cytosol] + Sodium [extracellular space] <-> 3,5-Diiodo-L-tyrosine [extracellular space] + Sodium [cytosol]

2192. Transport of 13-Cis-Retinoate
   13-cis-retinoate [cytosol] <-> 13-cis-retinoate [extracellular space]

2193. Transport of 9-Cis-Retinoate
   9-cis-retinoate [cytosol] <-> 9-cis-retinoate [extracellular space]

2194. 2, 5-Dihydroxybenzoate Diffusion, Cytosol
   2,5-dihydroxybenzoate [cytosol] <-> 2,5-dihydroxybenzoate [extracellular space]

2195. Formyl-N-Acetyl-5-Methoxykynurenamine Diffusion, Cytosol
   Formyl-N-acetyl-5-methoxykynurenamine [cytosol] <-> Formyl-N-acetyl-5-methoxykynurenamine [extracellular space]

2196. Peroxynitrite Diffusion, Cytosol
   Peroxynitrite [cytosol] <-> Peroxynitrite [extracellular space]

2197. Transport of HomocysteineThiolactone
   Homocysteine thiolactone [cytosol] <-> Homocysteine thiolactone [extracellular space]

2198. Transport (ATP-Dependent) into Extracellular Space
   ATP [cytosol] + Gamma-L-Glutamyl-L-cysteine [cytosol] + H2O [cytosol] -> ADP [cytosol] + Gamma-L-Glutamyl-L-cysteine [extracellular space] + H+ [cytosol] + Phosphate [cytosol]

2199. Melatonin Diffusion, Cytosol
   Melatn c [cytosol] -> Melatn c [extracellular space]

2200. 6-Hydroxymelatonin Diffusion, Cytosol
   6hoxmelatn c [cytosol] -> 6hoxmelatn c [extracellular space]

2201. Assumed Passive Diffusion into Extracellular Space
   Picolinic acid; pyridine-2-carboxylic acid [cytosol] <-> Picolinic acid; pyridine-2-carboxylic acid [extracellular space]

2202. Assumed Passive Diffusion into Extracellular Space
   Uroporphyrin I [cytosol] <-> Uroporphyrin I [extracellular space]

2203. Assumed Passive Diffusion into Extracellular Space
   Porphobilinogen [cytosol] <-> Porphobilinogen [extracellular space]

2204. Assumed Passive Diffusion into Extracellular Space
   (R)-Propane-1,2-diol [cytosol] <-> (R)-Propane-1,2-diol [extracellular space]

2205. Assumed Passive Diffusion into Extracellular Space
   S-Adenosylmethioninamine [cytosol] <-> S-Adenosylmethioninamine [extracellular space]

2206. Assumed Passive Diffusion into Extracellular Space
   L-Xylulose [cytosol] <-> L-Xylulose [extracellular space]

2207. Assumed Passive Diffusion into Extracellular Space
   D-Xylulose [cytosol] <-> D-Xylulose [extracellular space]

2208. Assumed Passive Diffusion into Extracellular Space
   D-Gluconate [cytosol] <-> D-Gluconate [extracellular space]

2209. Assumed Passive Diffusion into Extracellular Space
   Malonic dialdehyde [cytosol] <-> Malonic dialdehyde [extracellular space]

2210. Passive Diffusion into Extracellular Space
   Sphingosine cytosol [cytosol] <-> Sphingosine cytosol [extracellular space]

2211. Assumed Passive Diffusion into Extracellular Space
   Imidazole-4-acetate [extracellular space] <-> Imidazole-4-acetate [cytosol]

2212. Assumed Passive Diffusion into Extracellular Space
   Aminoacetone [extracellular space] <-> Aminoacetone [cytosol]

2213. Passive Diffusion into Extracellular Space
   Sphinganine [extracellular space] <-> Sphinganine [cytosol]

2214. Assumed Passive Diffusion into Extracellular Space
   2-Arachidonoylglycerol [cytosol] <-> 2-Arachidonoylglycerol [extracellular space]

2215. Transport (ATP-Dependent) into Extracellular Space
   ATP [cytosol] + H2O [cytosol] + Pristanic acid [cytosol] -> ADP [cytosol] + H+ [cytosol] + Phosphate [cytosol] + Pristanic acid [extracellular space]

2216. Transport (ATP-Dependent) into Extracellular Space
   12,13-hydroxyoctadec-9(Z)-enoate [cytosol] + ATP [cytosol] + H2O [cytosol] -> 12,13-hydroxyoctadec-9(Z)-enoate [extracellular space] + ADP [cytosol] + H+ [cytosol] + Phosphate [cytosol]

2217. Transport (ATP-Dependent) into Extracellular Space
   9,10-hydroxyoctadec-12(Z)-enoate [cytosol] + ATP [cytosol] + H2O [cytosol] -> 9,10-hydroxyoctadec-12(Z)-enoate [extracellular space] + ADP [cytosol] + H+ [cytosol] + Phosphate [cytosol]

2218. Lanosterol reversible transport
   Lanosterol [cytosol] -> Lanosterol [extracellular space]
   MetaNetX MNXR101014

2219. Transport to Extracellular Space
   D-Fructose 1,6-bisphosphate [cytosol] <-> D-Fructose 1,6-bisphosphate [extracellular space]

2220. Transport of Cocaine
   Cocaine [extracellular space] <-> Cocaine [cytosol]

2221. Transport of 5-Amino-2-Oxopentanoic Acid, Extracellular
   5-Amino-2-oxopentanoate [cytosol] <-> 5-Amino-2-oxopentanoate [extracellular space]

2222. Transport of D-Arginine, Extracellular
   D-Arginine [extracellular space] <-> D-Arginine [cytosol]

2223. Dopamine 4-0-Sulfate Transport (Diffusion)
   Dopamine 4-O-Sulphate [cytosol] -> Dopamine 4-O-Sulphate [extracellular space]

2224. Dopamine 4-O-Glucuronide Transport
   ATP [cytosol] + Dopamine-4-O-Glucuronide [cytosol] + H2O [cytosol] -> ADP [cytosol] + Dopamine-4-O-Glucuronide [extracellular space] + H+ [cytosol] + Phosphate [cytosol]
   Genes: ABCC1

2225. Dopamine 3-O-Glucuronide Transport
   ATP [cytosol] + Dopamine-3-O-Glucuronide [cytosol] + H2O [cytosol] -> ADP [cytosol] + Dopamine-3-O-Glucuronide [extracellular space] + H+ [cytosol] + Phosphate [cytosol]
   Genes: ABCC1

2226. Transport of 5-S-Glutathionyl-L-Dopa
   5-S-glutathionyl-L-DOPA [cytosol] + ATP [cytosol] + H2O [cytosol] -> 5-S-glutathionyl-L-DOPA [extracellular space] + ADP [cytosol] + H+ [cytosol] + Phosphate [cytosol]
   Genes: RALBP1 or ABCC1

2227. Transport of 5-S-Cysteinyldopa
   5-S-Cysteinyldopa [cytosol] <-> 5-S-Cysteinyldopa [extracellular space]

2228. Transport of 4-S-Glutathionyl-5, 6-Dihydroxyindoline
   4-S-Glutathionyl-5,6-Dihydroxyindoline [cytosol] + ATP [cytosol] + H2O [cytosol] -> 4-S-Glutathionyl-5,6-Dihydroxyindoline [extracellular space] + ADP [cytosol] + H+ [cytosol] + Phosphate [cytosol]

2229. Transport of 5-S-Cysteinyldopamine
   5-S-Cysteinyldopamine [cytosol] <-> 5-S-Cysteinyldopamine [extracellular space]

2230. Transport of 5-S-Glutathionyl-Dopamine
   5-S-glutathionyl-dopamine [cytosol] + ATP [cytosol] + H2O [cytosol] -> 5-S-glutathionyl-dopamine [extracellular space] + ADP [cytosol] + H+ [cytosol] + Phosphate [cytosol]
   Genes: RALBP1 or ABCC1

2231. Transport of 6, 7-Dihydroxy-1, 2, 3, 4-Tetrahydroisoquinoline
   6,7-dihydroxy-1,2,3,4-tetrahydroisoquinoline [cytosol] <-> 6,7-dihydroxy-1,2,3,4-tetrahydroisoquinoline [extracellular space]

2232. Transport of 6, 7-Dihydroxy-1, 2, 3, 4-Tetrahydroisoquinoline
   1,2-dehydrosalsolinol [cytosol] <-> 1,2-dehydrosalsolinol [extracellular space]

2233. Ganglioside Ga1 (Asialo Gm1) Endocytosis
   GA1 (homo sapiens) [extracellular space] -> GA1 (homo sapiens) [lysosome]

2234. Ganglioside Gd3 Endocytosis
   GD3 (homo sapiens) [extracellular space] -> GD3 (homo sapiens) [golgi apparatus]

2235. Ganglioside Gd3 Endocytosis
   GD3 (homo sapiens) [extracellular space] -> GD3 (homo sapiens) [lysosome]

2236. Ganglioside Gm1 Endocytosis
   Ganglioside GM1 (homo sapiens) [extracellular space] -> Ganglioside GM1 (homo sapiens) [golgi apparatus]

2237. Ganglioside Gm1 Endocytosis
   Ganglioside GM1 (homo sapiens) [extracellular space] -> Ganglioside GM1 (homo sapiens) [lysosome]

2238. Ganglioside Gm2 Endocytosis
   Ganglioside GM2 (homo sapiens) [extracellular space] -> Ganglioside GM2 (homo sapiens) [golgi apparatus]

2239. Ganglioside Gm2 Endocytosis
   Ganglioside GM2 (homo sapiens) [extracellular space] -> Ganglioside GM2 (homo sapiens) [lysosome]

2240. Vesicle Transport of Sphingomyelin from Golgi to Extracellular
   Sphingomyelin (homo sapiens) [golgi apparatus] -> Sphingomyelin (homo sapiens) [extracellular space]

2241. Transport of 3, 4-Dihydroxyphenylethanol via Passive Diffusion
   3,4-Dihydroxyphenylethanol [extracellular space] <-> 3,4-Dihydroxyphenylethanol [cytosol]

2242. Lipoprotein Lipase
   1,2-Diacylglycerol-VLDL-Pool + H2O -> 1-Acylglycerol-VLDL-Pool + Fatty-Acid-VLDL-Pool  (extracellular space)
   Genes: LPL

2243. HMR 0015
   Nefa-Blood-Pool-In -> 0.0001 11-cis-eicosenoate + 0.0048 10Z-Heptadecenoic Acid + 0.0016 11Z,14Z-Eicosadienoic Acid + 0.0016 11Z,14Z,17Z-Eicosatrienoic Acid + 0.0001 13Z-Eicosenoic Acid + 0.0001 13Z-Octadecenoic Acid + 0.0001 13Z,16Z-Docosadienoic Acid + 0.0001 7Z-Octadecenoic Acid + 0.0001 7Z-Tetradecenoic Acid + 0.0001 10Z,13Z,16Z,19Z-Docosatetraenoic Acid + 0.0001 10Z,13Z,16Z-Docosatriynoic Acid + 0.0001 12Z,15Z,18Z,21Z-Tetracosatetraenoic Acid + 0.0001 13Z,16Z,19Z-Docosatrienoic Acid + 0.0001 7Z-Hexadecenoic Acid + 0.0001 8Z,11Z-Eicosadienoic Acid + 0.0001 9Z-Eicosenoic Acid + 0.0001 9Z-Heptadecenoic Acid + 0.0001 11Z-Docosenoic Acid + 0.0001 Heneicosanoic Acid + 0.0005 5Z,8Z,11Z-Eicosatrienoic Acid + 0.0001 Nonadecanoic Acid + 0.0001 5Z-Tetradecenoic Acid + 0.0002 Tricosanoic Acid + 0.0001 Tridecanoic Acid + 0.0001 17Z-Hexacosenoic Acid + 0.0017 Adrenic acid + 0.0011 Arachidic acid + 0.0137 Arachidonic acid + 0.0019 Clupanodonic acid + 0.0046 Cervonic acid, C22:6 n-3 + 0.0001 Docosa-4,7,10,13,16-pentaenoic acid (n-6) + 0.0034 Dodecanoate (n-C12:0) + 0.0025 Dihomo-gamma-linolenic acid (n-6) + 0.0002 13Z)-13-docosenoic acid + 0.0007 Behenate, Docosanoate + 0.0001 Eicosatetranoic acid + 0.0001 Elaidic acid + 0.2949 Hexadecanoate (n-C16:0) + 0.0686 Hexadecenoate (n-C16:1) + 0.0005 Hexacosanoate n C260 + 0.0056 Heptadecanoate C170 + 0.0012 Lignoceric acid + 0.0001 Linoelaidic acid (all trans C18:2) + 0.071 Linoleic acid (all cis C18:2) n-6 + 0.0005 Alpha-Linolenic acid, C18:3, n-3 + 0.0048 Gamma-linolenic acid + 0.0003 Nervonic acid + 0.1031 Octadecanoate (n-C18:0) + 0.3746 Octadecenoate (n-C18:1) + 0.003 Pentadecanoate C150 + 0.0001 Stearidonic acid C18:4, n-3 + 0.0001 Tetracosahexaenoic acid, n-3 + 0.0001 Tetracosapentaenoic acid, n-3 + 0.0001 Tetracosapentaenoic acid, n-6 + 0.0001 Tetracosatetraenoic acid n-6 + 0.002 Timnodonic acid C20:5, n-3 + 0.0283 Tetradecanoate (n-C14:0) + 0.0001 Tetradecenoate (n-C14:1) + 0.0001 Vaccenic acid  (extracellular space)

2244. Transport of 11-Cis-Eicosenoate, Active
   11-cis-eicosenoate [extracellular space] + ATP [cytosol] + H2O [cytosol] -> 11-cis-eicosenoate [cytosol] + ADP [cytosol] + H+ [cytosol] + Phosphate [cytosol]
   Genes: SLC27A5 or SLC27A3 or SLC27A1 or SLC27A2 or SLC27A4 or SLC27A6

2245. Transport of 11-Cis-Eicosenoate
   11-cis-eicosenoate [cytosol] + ATP [cytosol] + H2O [cytosol] -> 11-cis-eicosenoate [extracellular space] + ADP [cytosol] + H+ [cytosol] + Phosphate [cytosol]

2246. HMR 0292
   11-cis-eicosenoate [extracellular space] -> 11-cis-eicosenoate [cytosol]
   Genes: FABP12 or FABP6 or FABP5 or FABP1 or SLC27A3 or SLC27A1 or SLC27A6 or FABP3 or CD36 or FABP2 or FABP7 or SLC27A4 or FABP4 or FABP9

2247. HMR 0240
   10Z-Heptadecenoic Acid [extracellular space] -> 10Z-Heptadecenoic Acid [cytosol]
   Genes: FABP12 or FABP6 or FABP5 or FABP1 or SLC27A3 or SLC27A1 or SLC27A6 or FABP3 or CD36 or FABP2 or FABP7 or SLC27A4 or FABP4 or FABP9

2248. HMR 0243
   10Z-Heptadecenoic Acid [cytosol] + ATP [cytosol] + H2O [cytosol] -> 10Z-Heptadecenoic Acid [extracellular space] + ADP [cytosol] + H+ [cytosol] + Phosphate [cytosol]
   Genes: ABCA1

2249. HMR 0428
   11Z,14Z-Eicosadienoic Acid [extracellular space] -> 11Z,14Z-Eicosadienoic Acid [cytosol]
   Genes: FABP12 or FABP6 or FABP5 or FABP1 or SLC27A3 or SLC27A1 or SLC27A6 or FABP3 or CD36 or FABP2 or FABP7 or SLC27A4 or FABP4 or FABP9

2250. HMR 0431
   11Z,14Z-Eicosadienoic Acid [cytosol] + ATP [cytosol] + H2O [cytosol] -> 11Z,14Z-Eicosadienoic Acid [extracellular space] + ADP [cytosol] + H+ [cytosol] + Phosphate [cytosol]
   Genes: ABCA1

2251. HMR 0380
   11Z,14Z,17Z-Eicosatrienoic Acid [extracellular space] -> 11Z,14Z,17Z-Eicosatrienoic Acid [cytosol]
   Genes: FABP12 or FABP6 or FABP5 or FABP1 or SLC27A3 or SLC27A1 or SLC27A6 or FABP3 or CD36 or FABP2 or FABP7 or SLC27A4 or FABP4 or FABP9

2252. HMR 0383
   11Z,14Z,17Z-Eicosatrienoic Acid [cytosol] + ATP [cytosol] + H2O [cytosol] -> 11Z,14Z,17Z-Eicosatrienoic Acid [extracellular space] + ADP [cytosol] + H+ [cytosol] + Phosphate [cytosol]
   Genes: ABCA1

2253. HMR 0288
   13Z-Eicosenoic Acid [extracellular space] -> 13Z-Eicosenoic Acid [cytosol]
   Genes: FABP12 or FABP6 or FABP5 or FABP1 or SLC27A3 or SLC27A1 or SLC27A6 or FABP3 or CD36 or FABP2 or FABP7 or SLC27A4 or FABP4 or FABP9

2254. HMR 0291
   13Z-Eicosenoic Acid [cytosol] + ATP [cytosol] + H2O [cytosol] -> 13Z-Eicosenoic Acid [extracellular space] + ADP [cytosol] + H+ [cytosol] + Phosphate [cytosol]
   Genes: ABCA1

2255. HMR 0254
   13Z-Octadecenoic Acid [extracellular space] -> 13Z-Octadecenoic Acid [cytosol]
   Genes: FABP12 or FABP6 or FABP5 or FABP1 or SLC27A3 or SLC27A1 or SLC27A6 or FABP3 or CD36 or FABP2 or FABP7 or SLC27A4 or FABP4 or FABP9

2256. HMR 0257
   13Z-Octadecenoic Acid [cytosol] + ATP [cytosol] + H2O [cytosol] -> 13Z-Octadecenoic Acid [extracellular space] + ADP [cytosol] + H+ [cytosol] + Phosphate [cytosol]
   Genes: ABCA1

2257. HMR 0432
   13Z,16Z-Docosadienoic Acid [extracellular space] -> 13Z,16Z-Docosadienoic Acid [cytosol]
   Genes: FABP12 or FABP6 or FABP5 or FABP1 or SLC27A3 or SLC27A1 or SLC27A6 or FABP3 or CD36 or FABP2 or FABP7 or SLC27A4 or FABP4 or FABP9

2258. HMR 0435
   13Z,16Z-Docosadienoic Acid [cytosol] + ATP [cytosol] + H2O [cytosol] -> 13Z,16Z-Docosadienoic Acid [extracellular space] + ADP [cytosol] + H+ [cytosol] + Phosphate [cytosol]
   Genes: ABCA1

2259. HMR 0270
   7Z-Octadecenoic Acid [extracellular space] -> 7Z-Octadecenoic Acid [cytosol]
   Genes: FABP12 or FABP6 or FABP5 or FABP1 or SLC27A3 or SLC27A1 or SLC27A6 or FABP3 or CD36 or FABP2 or FABP7 or SLC27A4 or FABP4 or FABP9

2260. HMR 0273
   7Z-Octadecenoic Acid [cytosol] + ATP [cytosol] + H2O [cytosol] -> 7Z-Octadecenoic Acid [extracellular space] + ADP [cytosol] + H+ [cytosol] + Phosphate [cytosol]
   Genes: ABCA1

2261. HMR 0203
   7Z-Tetradecenoic Acid [extracellular space] -> 7Z-Tetradecenoic Acid [cytosol]
   Genes: FABP12 or FABP6 or FABP5 or FABP1 or SLC27A3 or SLC27A1 or SLC27A6 or FABP3 or CD36 or FABP2 or FABP7 or SLC27A4 or FABP4 or FABP9

2262. HMR 0207
   7Z-Tetradecenoic Acid [cytosol] + ATP [cytosol] + H2O [cytosol] -> 7Z-Tetradecenoic Acid [extracellular space] + ADP [cytosol] + H+ [cytosol] + Phosphate [cytosol]
   Genes: ABCA1

2263. HMR 0388
   10Z,13Z,16Z,19Z-Docosatetraenoic Acid [extracellular space] -> 10Z,13Z,16Z,19Z-Docosatetraenoic Acid [cytosol]
   Genes: FABP12 or FABP6 or FABP5 or FABP1 or SLC27A3 or SLC27A1 or SLC27A6 or FABP3 or CD36 or FABP2 or FABP7 or SLC27A4 or FABP4 or FABP9

2264. HMR 0391
   10Z,13Z,16Z,19Z-Docosatetraenoic Acid [cytosol] + ATP [cytosol] + H2O [cytosol] -> 10Z,13Z,16Z,19Z-Docosatetraenoic Acid [extracellular space] + ADP [cytosol] + H+ [cytosol] + Phosphate [cytosol]
   Genes: ABCA1

2265. HMR 0436
   10Z,13Z,16Z-Docosatriynoic Acid [extracellular space] -> 10Z,13Z,16Z-Docosatriynoic Acid [cytosol]
   Genes: FABP12 or FABP6 or FABP5 or FABP1 or SLC27A3 or SLC27A1 or SLC27A6 or FABP3 or CD36 or FABP2 or FABP7 or SLC27A4 or FABP4 or FABP9

2266. HMR 0439
   10Z,13Z,16Z-Docosatriynoic Acid [cytosol] + ATP [cytosol] + H2O [cytosol] -> 10Z,13Z,16Z-Docosatriynoic Acid [extracellular space] + ADP [cytosol] + H+ [cytosol] + Phosphate [cytosol]
   Genes: ABCA1

2267. HMR 0392
   12Z,15Z,18Z,21Z-Tetracosatetraenoic Acid [extracellular space] -> 12Z,15Z,18Z,21Z-Tetracosatetraenoic Acid [cytosol]
   Genes: FABP12 or FABP6 or FABP5 or FABP1 or SLC27A3 or SLC27A1 or SLC27A6 or FABP3 or CD36 or FABP2 or FABP7 or SLC27A4 or FABP4 or FABP9

2268. HMR 0395
   12Z,15Z,18Z,21Z-Tetracosatetraenoic Acid [cytosol] + ATP [cytosol] + H2O [cytosol] -> 12Z,15Z,18Z,21Z-Tetracosatetraenoic Acid [extracellular space] + ADP [cytosol] + H+ [cytosol] + Phosphate [cytosol]
   Genes: ABCA1

2269. HMR 0384
   13Z,16Z,19Z-Docosatrienoic Acid [extracellular space] -> 13Z,16Z,19Z-Docosatrienoic Acid [cytosol]
   Genes: FABP12 or FABP6 or FABP5 or FABP1 or SLC27A3 or SLC27A1 or SLC27A6 or FABP3 or CD36 or FABP2 or FABP7 or SLC27A4 or FABP4 or FABP9

2270. HMR 0387
   13Z,16Z,19Z-Docosatrienoic Acid [cytosol] + ATP [cytosol] + H2O [cytosol] -> 13Z,16Z,19Z-Docosatrienoic Acid [extracellular space] + ADP [cytosol] + H+ [cytosol] + Phosphate [cytosol]
   Genes: ABCA1

2271. HMR 0232
   7Z-Hexadecenoic Acid [extracellular space] -> 7Z-Hexadecenoic Acid [cytosol]
   Genes: FABP12 or FABP6 or FABP5 or FABP1 or SLC27A3 or SLC27A1 or SLC27A6 or FABP3 or CD36 or FABP2 or FABP7 or SLC27A4 or FABP4 or FABP9

2272. HMR 0235
   7Z-Hexadecenoic Acid [cytosol] + ATP [cytosol] + H2O [cytosol] -> 7Z-Hexadecenoic Acid [extracellular space] + ADP [cytosol] + H+ [cytosol] + Phosphate [cytosol]
   Genes: ABCA1

2273. HMR 0300
   8Z,11Z-Eicosadienoic Acid [extracellular space] -> 8Z,11Z-Eicosadienoic Acid [cytosol]
   Genes: FABP12 or FABP6 or FABP5 or FABP1 or SLC27A3 or SLC27A1 or SLC27A6 or FABP3 or CD36 or FABP2 or FABP7 or SLC27A4 or FABP4 or FABP9

2274. HMR 0303
   8Z,11Z-Eicosadienoic Acid [cytosol] + ATP [cytosol] + H2O [cytosol] -> 8Z,11Z-Eicosadienoic Acid [extracellular space] + ADP [cytosol] + H+ [cytosol] + Phosphate [cytosol]
   Genes: ABCA1

2275. HMR 0296
   9Z-Eicosenoic Acid [extracellular space] -> 9Z-Eicosenoic Acid [cytosol]
   Genes: FABP12 or FABP6 or FABP5 or FABP1 or SLC27A3 or SLC27A1 or SLC27A6 or FABP3 or CD36 or FABP2 or FABP7 or SLC27A4 or FABP4 or FABP9

2276. HMR 0299
   9Z-Eicosenoic Acid [cytosol] + ATP [cytosol] + H2O [cytosol] -> 9Z-Eicosenoic Acid [extracellular space] + ADP [cytosol] + H+ [cytosol] + Phosphate [cytosol]
   Genes: ABCA1

2277. HMR 0244
   9Z-Heptadecenoic Acid [extracellular space] -> 9Z-Heptadecenoic Acid [cytosol]
   Genes: FABP12 or FABP6 or FABP5 or FABP1 or SLC27A3 or SLC27A1 or SLC27A6 or FABP3 or CD36 or FABP2 or FABP7 or SLC27A4 or FABP4 or FABP9

2278. HMR 0247
   9Z-Heptadecenoic Acid [cytosol] + ATP [cytosol] + H2O [cytosol] -> 9Z-Heptadecenoic Acid [extracellular space] + ADP [cytosol] + H+ [cytosol] + Phosphate [cytosol]
   Genes: ABCA1

2279. HMR 0322
   11Z-Docosenoic Acid [extracellular space] -> 11Z-Docosenoic Acid [cytosol]
   Genes: FABP12 or FABP6 or FABP5 or FABP1 or SLC27A3 or SLC27A1 or SLC27A6 or FABP3 or CD36 or FABP2 or FABP7 or SLC27A4 or FABP4 or FABP9

2280. HMR 0325
   11Z-Docosenoic Acid [cytosol] + ATP [cytosol] + H2O [cytosol] -> 11Z-Docosenoic Acid [extracellular space] + ADP [cytosol] + H+ [cytosol] + Phosphate [cytosol]
   Genes: ABCA1

2281. HMR 0308
   Heneicosanoic Acid [extracellular space] -> Heneicosanoic Acid [cytosol]
   Genes: FABP12 or FABP6 or FABP5 or FABP1 or SLC27A3 or SLC27A1 or SLC27A6 or FABP3 or CD36 or FABP2 or FABP7 or SLC27A4 or FABP4 or FABP9

2282. HMR 0311
   Heneicosanoic Acid [cytosol] + ATP [cytosol] + H2O [cytosol] -> Heneicosanoic Acid [extracellular space] + ADP [cytosol] + H+ [cytosol] + Phosphate [cytosol]
   Genes: ABCA1

2283. HMR 0304
   5Z,8Z,11Z-Eicosatrienoic Acid [extracellular space] -> 5Z,8Z,11Z-Eicosatrienoic Acid [cytosol]
   Genes: FABP12 or FABP6 or FABP5 or FABP1 or SLC27A3 or SLC27A1 or SLC27A6 or FABP3 or CD36 or FABP2 or FABP7 or SLC27A4 or FABP4 or FABP9

2284. HMR 0307
   5Z,8Z,11Z-Eicosatrienoic Acid [cytosol] + ATP [cytosol] + H2O [cytosol] -> 5Z,8Z,11Z-Eicosatrienoic Acid [extracellular space] + ADP [cytosol] + H+ [cytosol] + Phosphate [cytosol]
   Genes: ABCA1

2285. HMR 0278
   Nonadecanoic Acid [extracellular space] -> Nonadecanoic Acid [cytosol]
   Genes: FABP12 or FABP6 or FABP5 or FABP1 or SLC27A3 or SLC27A1 or SLC27A6 or FABP3 or CD36 or FABP2 or FABP7 or SLC27A4 or FABP4 or FABP9

2286. HMR 0281
   Nonadecanoic Acid [cytosol] + ATP [cytosol] + H2O [cytosol] -> Nonadecanoic Acid [extracellular space] + ADP [cytosol] + H+ [cytosol] + Phosphate [cytosol]
   Genes: ABCA1

2287. HMR 0208
   5Z-Tetradecenoic Acid [extracellular space] -> 5Z-Tetradecenoic Acid [cytosol]
   Genes: FABP12 or FABP6 or FABP5 or FABP1 or SLC27A3 or SLC27A1 or SLC27A6 or FABP3 or CD36 or FABP2 or FABP7 or SLC27A4 or FABP4 or FABP9

2288. HMR 0211
   5Z-Tetradecenoic Acid [cytosol] + ATP [cytosol] + H2O [cytosol] -> 5Z-Tetradecenoic Acid [extracellular space] + ADP [cytosol] + H+ [cytosol] + Phosphate [cytosol]
   Genes: ABCA1

2289. HMR 0326
   Tricosanoic Acid [extracellular space] -> Tricosanoic Acid [cytosol]
   Genes: FABP12 or FABP6 or FABP5 or FABP1 or SLC27A3 or SLC27A1 or SLC27A6 or FABP3 or CD36 or FABP2 or FABP7 or SLC27A4 or FABP4 or FABP9

2290. HMR 0329
   Tricosanoic Acid [cytosol] + ATP [cytosol] + H2O [cytosol] -> Tricosanoic Acid [extracellular space] + ADP [cytosol] + H+ [cytosol] + Phosphate [cytosol]
   Genes: ABCA1

2291. HMR 0191
   Tridecanoic Acid [extracellular space] -> Tridecanoic Acid [cytosol]
   Genes: FABP12 or FABP6 or FABP5 or FABP1 or SLC27A3 or SLC27A1 or SLC27A6 or FABP3 or CD36 or FABP2 or FABP7 or SLC27A4 or FABP4 or FABP9

2292. HMR 0194
   Tridecanoic Acid [cytosol] + ATP [cytosol] + H2O [cytosol] -> Tridecanoic Acid [extracellular space] + ADP [cytosol] + H+ [cytosol] + Phosphate [cytosol]
   Genes: ABCA1

2293. HMR 0344
   17Z-Hexacosenoic Acid [extracellular space] -> 17Z-Hexacosenoic Acid [cytosol]
   Genes: FABP12 or FABP6 or FABP5 or FABP1 or SLC27A3 or SLC27A1 or SLC27A6 or FABP3 or CD36 or FABP2 or FABP7 or SLC27A4 or FABP4 or FABP9

2294. HMR 0347
   17Z-Hexacosenoic Acid [cytosol] + ATP [cytosol] + H2O [cytosol] -> 17Z-Hexacosenoic Acid [extracellular space] + ADP [cytosol] + H+ [cytosol] + Phosphate [cytosol]
   Genes: ABCA1

2295. Fatty acid transport via diffusion
   Adrenic acid [extracellular space] <-> Adrenic acid [cytosol]
   MetaNetX MNXR95490

2296. Fatty acid electroneutral transport
   Adrenic acid [cytosol] + Sodium [cytosol] <-> Adrenic acid [extracellular space] + Sodium [extracellular space]
   Genes: SLC27A5 or SLC27A2
   MetaNetX MNXR99455

2297. HMR 0415
   Adrenic acid [cytosol] + ATP [cytosol] + H2O [cytosol] -> ADP [cytosol] + Adrenic acid [extracellular space] + H+ [cytosol] + Phosphate [cytosol]
   Genes: ABCA1

2298. Fatty acid transport via diffusion
   Arachidic acid [extracellular space] <-> Arachidic acid [cytosol]
   MetaNetX MNXR95921

2299. Fatty acid electroneutral transport
   Arachidic acid [cytosol] + Sodium [cytosol] <-> Arachidic acid [extracellular space] + Sodium [extracellular space]
   Genes: SLC27A5
   MetaNetX MNXR99453

2300. Uptake of arachidate by the enterocytes
   Arachidic acid [extracellular space] + ATP [cytosol] + CoA [cytosol] -> AMP [cytosol] + Arachidyl coenzyme A [cytosol] + Diphosphate [cytosol]
   MetaNetX MNXR95919

2301. HMR 0287
   Arachidic acid [cytosol] + ATP [cytosol] + H2O [cytosol] -> ADP [cytosol] + Arachidic acid [extracellular space] + H+ [cytosol] + Phosphate [cytosol]
   Genes: ABCA1

2302. Fatty acid transport via diffusion
   Clupanodonic acid [extracellular space] <-> Clupanodonic acid [cytosol]
   MetaNetX MNXR96773

2303. HMR 0367
   ATP [cytosol] + Clupanodonic acid [cytosol] + H2O [cytosol] -> ADP [cytosol] + Clupanodonic acid [extracellular space] + H+ [cytosol] + Phosphate [cytosol]
   Genes: ABCA1

2304. Fatty acid transport via diffusion
   Cervonic acid, C22:6 n-3 [extracellular space] <-> Cervonic acid, C22:6 n-3 [cytosol]
   MetaNetX MNXR96919

2305. Fatty acid electroneutral transport
   Cervonic acid, C22:6 n-3 [cytosol] + Sodium [cytosol] <-> Cervonic acid, C22:6 n-3 [extracellular space] + Sodium [extracellular space]
   Genes: SLC27A5 or SLC27A2
   MetaNetX MNXR99456

2306. Transport of Docosahexaenoate
   ATP [cytosol] + Cervonic acid, C22:6 n-3 [cytosol] + H2O [cytosol] -> ADP [cytosol] + Cervonic acid, C22:6 n-3 [extracellular space] + H+ [cytosol] + Phosphate [cytosol]

2307. Fatty acid transport via diffusion
   Docosa-4,7,10,13,16-pentaenoic acid (n-6) [extracellular space] <-> Docosa-4,7,10,13,16-pentaenoic acid (n-6) [cytosol]
   MetaNetX MNXR97198

2308. HMR 0427
   ATP [cytosol] + Docosa-4,7,10,13,16-pentaenoic acid (n-6) [cytosol] + H2O [cytosol] -> ADP [cytosol] + Docosa-4,7,10,13,16-pentaenoic acid (n-6) [extracellular space] + H+ [cytosol] + Phosphate [cytosol]
   Genes: ABCA1

2309. Proposed Fatty Acid Transporter (FAT) TCDB:4.C.1.1.5
   Dodecanoate (n-C12:0) [extracellular space] <-> Dodecanoate (n-C12:0) [cytosol]
   Genes: SLC27A2
   MetaNetX MNXR97211

Subsystem: Transport, extracellular